Non-homologous end-joining - Stutzerimonas stutzeri RCH2
KEGG pathway psh03450
Organism: Stutzerimonas stutzeri RCH2 (Prokaryotes > Bacteria > other Gammaproteobacteria > Stutzerimonas)
Projected from a reference pathway through KEGG orthologs, so not all of it need apply to this organism.
Class: Genetic Information Processing > Replication and repair

Nonhomologous end joining (NHEJ) eliminates DNA double-strand breaks (DSBs) by direct ligation. NHEJ involves binding of the KU heterodimer to double-stranded DNA ends, recruitment of DNA-PKcs (MRX complex in yeast), processing of ends, and recruitment of the DNA ligase IV (LIG4)-XRCC4 complex, which brings about ligation. A recent study shows that bacteria accomplish NHEJ using just two proteins (Ku and DNA ligase), whereas eukaryotes require many factors. NHEJ repairs DSBs at all stages of the cell cycle, bringing about the ligation of two DNA DSBs without the need for sequence homology, and so is error-prone.

## Genes
Psest_2149: Ku protein [K10979]
Psest_2179: ATP-dependent DNA ligase LigD polymerase module [K01971; EC 6.5.1.1]
